# De Novo Triacylglycerol Biosynthesis TG(i-20:0/8:0/i-14:0) (PW149374)

Organism: Mus musculus
Category: Metabolic
Propagated by homology from PW041109

## Summary
A triglyceride (TG, triacylglycerol, TAG, or triacylglyceride) is an ester derived from glycerol and three fatty acids. Triglycerides are the main constituents of body fat in humans and other animals, as well as vegetable fat. They are also present in the blood to enable the bidirectional transference of adipose fat and blood glucose from the liver, and are a major component of human skin oils. (Wikipedia) De novo biosynthesis of triglycerides is also known as the phosphatidic acid pathway, and it is mainly associated with the liver and adipose tissue. All membrane-localized enzymes are coloured dark green in the image. First, dihydroxyacetone phosphate (or glycerone phosphate) from glycolysis is used by the cytosolic enzyme glycerol-3-phosphate dehydrogenase [NAD(+)] to synthesize sn-glycerol 3-phosphate. Second, the mitochondrial outer membrane enzyme glycerol-3-phosphate acyltransferase esterifies an acyl-group to the sn-1 position of sn-glycerol 3-phosphate to form 1-acyl-sn-glycerol 3-phosphate (lysophosphatidic acid or LPA). The next three steps are localized to the endoplasmic reticulum membrane. The enzyme 1-acyl-sn-glycerol-3-phosphate acyltransferase converts LPA into phosphatidic acid (1,2-diacyl-sn-glycerol 3-phosphate) by esterifying an acyl-group to the sn-2 position of the glycerol backbone. Next, magnesium-dependent phosphatidate phosphatase catalyzes the conversion of phosphatidic acid into diacylglycerol. Last, the enzyme diacylglycerol O-acyltransferase synthesizes triacylglycerol from diacylglycerol and a fatty acyl-CoA.

## Reactions among these elements
1. Dihydroxyacetone phosphate + NADH => Glycerol 3-phosphate + NAD; catalysed by Glycerol-3-phosphate dehydrogenase [NAD(+)], cytoplasmic (Gpd1)
2. Isoeicosanoyl-CoA + Glycerol 3-phosphate => Coenzyme A + LysoPA(i-20:0/0:0); catalysed by Glycerol-3-phosphate acyltransferase (Gpam)
3. LysoPA(i-20:0/0:0) + Octanoyl-CoA => Coenzyme A + PA(i-20:0/8:0); catalysed by 1-Acyl-sn-glycerol-3-phosphate acyltransferase
4. PA(i-20:0/8:0) + Water => DG(i-20:0/8:0/0:0) + Phosphate; catalysed by Phosphatidate phosphatase
5. DG(i-20:0/8:0/0:0) + Isotetradecanoyl-CoA => TG(i-20:0/8:0/i-14:0) + Coenzyme A; catalysed by Diacylglycerol O-acyltransferase

## Proteins
Glycerol-3-phosphate dehydrogenase [NAD(+)], cytoplasmic (Gpd1, P13707)

## Metabolites
Coenzyme A; DG(i-20:0/8:0/0:0); Dihydroxyacetone phosphate; Glycerol 3-phosphate; Hydrogen Ion; Isoeicosanoyl-CoA; Isotetradecanoyl-CoA; LysoPA(i-20:0/0:0); NAD; NADH; Octanoyl-CoA; PA(i-20:0/8:0); Phosphate; TG(i-20:0/8:0/i-14:0); Water